AGORA2 Escherichia coli 6 0172: Aminosugar metabolism
Organism: Escherichia coli 6 0172
18 reactions and 29 genes.

reaction | equation | compartment | EC | gene rule | PMID
N-Acetylneuraminate lyase | N-acetylneuraminate -> N-acetyl-D-mannosamine + Pyruvate | cytosol | 4.1.3.3 | (WP_000224714.1 or BC30_RS05330) or (BC30_RS05330 or WP_000224714.1) | -
N-Acetyl-D-Mannosamine Kinase | N-acetyl-D-mannosamine + ATP -> N-acetyl-D-mannosamine 6-phosphate(2-) + ADP + H+ | cytosol | 2.7.1.60 | WP_000209030.1 or BC30_RS05345 | -
N-acetylmannosamine 6-phosphate epimerase | N-acetyl-D-mannosamine 6-phosphate(2-) <-> N-acetyl-D-glucosamine 6-phosphate(2-) | cytosol | 5.1.3.9 | WP_001301938.1 or BC30_RS05340 | -
Phosphoacetylglucosamine Mutase | N-acetyl-D-glucosamine 6-phosphate(2-) <-> N-Acetyl-D-glucosamine 1-phosphate | cytosol | 5.4.2.3 | BC30_RS24040 or WP_000816471.1 | -
UDP-N-Acetylglucosamine Diphosphorylase | N-Acetyl-D-glucosamine 1-phosphate + H+ + UTP -> Diphosphate + UDP-N-acetyl-alpha-D-glucosamine(2-) | cytosol | 2.7.7.23 | 1005455.3.4812_5_4.peg | -
UDP-N-acetylglucosamine 2-epimerase | UDP-N-acetyl-alpha-D-glucosamine(2-) <-> UDP-N-acetyl-D-mannosamine | cytosol | 5.1.3.14 | BC30_RS02390 | -
UDP-N-acetyl-D-mannosamine oxidoreductase | H2O + 2 NAD+ + UDP-N-acetyl-D-mannosamine -> 3 H+ + 2 NADH + UDP-N-acetyl-D-mannosaminouronate | cytosol | 1.1.1.336 | WP_000006621.1 or BC30_RS02385 | -
UDP-N-acetyl-D-glucosamine 2-epimerase (Hydrolysis) | H2O + UDP-N-acetyl-alpha-D-glucosamine(2-) <-> N-acetyl-D-mannosamine + H+ + UDP | cytosol | 3.2.1.183, 5.1.3.14, 5.1.3.7 | BC30_RS02390 | -
N-Acetyl-D-mannosamine 6-phosphate hydrolase | N-acetyl-D-mannosamine + phosphate <-> N-acetyl-D-mannosamine 6-phosphate(2-) + H2O | cytosol | - | WP_001302045.1 | -
UDP-N-Acetylglucosamine 4-Epimerase | UDP-N-acetyl-alpha-D-glucosamine(2-) <-> UDP-N-acetyl-D-galactosamine(2-) | cytosol | 5.1.3.7 | BC30_RS20225 or (BC30_RS11430 or WP_001265443.1 or BC30_RS20225) | -
UDP-N-acetylglucosamine acyltransferase | (R)-3-Hydroxytetradecanoyl-[acyl-carrier protein] + UDP-N-acetyl-alpha-D-glucosamine(2-) <-> acyl carrier protein + UDP-3-O-(3-hydroxytetradecanoyl)-N-acetylglucosamine | cytosol | 2.3.1.129 | BC30_RS23100 or WP_000565963.1 | -
UDP-N-acetylglucosamine 1-carboxyvinyltransferase (EC 2.5.1.7) | Phosphoenolpyruvate + UDP-N-acetyl-alpha-D-glucosamine(2-) <-> phosphate + UDP-N-acetyl-3-O-(1-carboxyvinyl)-D-glucosamine | cytosol | 2.5.1.7 | WP_000357265.1 or BC30_RS05475 | -
N-Acetylglucosamine-6-Phosphate Deacetylase | N-acetyl-D-glucosamine 6-phosphate(2-) + H2O -> Acetate + D-Glucosamine 6-phosphate | cytosol | 3.5.1.25 | WP_000271153.1 or WP_001301829.1 or BC30_RS20620 | -
Glucosamine-6-Phosphate Deaminase | D-Glucosamine 6-phosphate + H2O -> D-Fructose 6-phosphate + Ammonium | cytosol | 3.5.99.6 | WP_001237072.1 or BC30_RS20615 | -
Glutamine-Fructose-6-Phosphate Transaminase | D-Fructose 6-phosphate + L-glutamine -> D-Glucosamine 6-phosphate + L-glutamate | cytosol | 2.6.1.16 | 1005455.3.4811.peg | -
Hexosaminidase | N,N-diacetylchitobiose + H2O <-> 2 N-acetyl-D-glucosamine | cytosol | 3.2.1.52 | WP_000529292.1 | -
UDPglucosamine 4-epimerase | UDP-glucosamine <-> UDP-galactosamine | cytosol | - | BC30_RS11430 or BC30_RS20225 or WP_001265443.1 | -
Hexokinase (D-Glucosamine:ATP) | ATP + D-Glucosamine -> ADP + D-Glucosamine 6-phosphate + H+ | cytosol | 2.7.1.1, 2.7.1.8 | BC30_RS10680 or WP_001208146.1 | -

Genes: BC30_RS24040, WP_000816471.1, WP_000224714.1, BC30_RS05330, WP_000271153.1, WP_001301829.1, BC30_RS20620, WP_000529292.1, WP_001301938.1, BC30_RS05340, WP_000209030.1, BC30_RS05345, WP_001302045.1, BC30_RS11430, BC30_RS20225, WP_001265443.1, WP_001237072.1, BC30_RS20615, 1005455.3.4811.peg, BC30_RS10680, WP_001208146.1, WP_000006621.1, BC30_RS02385, BC30_RS02390, BC30_RS23100, WP_000565963.1, WP_000357265.1, BC30_RS05475, 1005455.3.4812_5_4.peg